Phenylalanine, tyrosine and tryptophan biosynthesis in Bifidobacteriaceae bacterium VN002
Subsystem of 2026097.4 (emmamglass/bacterialvaginosis_interactions), a genome-scale metabolic model of Bifidobacteriaceae bacterium VN002. It holds 14 reactions and 17 genes.
The model file names no subsystems; reactions are grouped by the subsystem or pathway that their identifiers have in BiGG, VMH, KEGG or MetaCyc, so a group may be only a fragment of its pathway.
The model names genes by KEGG entries, such as gvg:HMPREF0421_21086. These are probably homologs, not this organism's own genes.

1. ATP:shikimate 3-phosphotransferase, EC 2.7.1.71
   Shikimate + ATP <-> 3-phosphoshikimate + ADP + H+  (cytosol)
   Genes: gvg:HMPREF0421_21086

2. 3-Phosphoshikimate 1-Carboxyvinyltransferase, EC 2.5.1.19
   Phosphoenolpyruvate + 3-phosphoshikimate -> Phosphate + 5-O--1-Carboxyvinyl-3-phosphoshikimate  (cytosol)
   Genes: gvg:HMPREF0421_20573

3. Chorismate Synthase, EC 4.2.3.5
   5-O--1-Carboxyvinyl-3-phosphoshikimate -> Phosphate + Chorismate  (cytosol)
   Genes: gvh:HMPREF9231_0449

4. Chorismate Mutase, EC 5.4.99.5
   Chorismate -> Prephenate  (cytosol)
   Genes: gvh:HMPREF9231_1339 or gvg:HMPREF0421_21122

5. Prephenate Dehydrogenase, EC 1.3.1.12
   Prephenate + NAD -> CO2 + p-hydroxyphenylpyruvate + NADH  (cytosol)
   Genes: gvh:HMPREF9231_0416

6. Prephenate Dehydratase, EC 4.2.1.51, 4.2.1.91
   H+ + Prephenate -> Phenylpyruvate + H2O + CO2  (cytosol)
   Genes: vow:A9237_17550 or bbay:A4V04_08065 or exm:U719_06275 or vbr:A6E01_16510 or gvg:HMPREF0421_21122

7. ANPRT, EC 2.4.2.18
   Anthranilate + PRPP -> N-5-phosphoribosyl-anthranilate + PPi + H+  (cytosol)
   Genes: daa:AKL17_1428

8. Pra Isomerase, EC 5.3.1.24
   N-5-phosphoribosyl-anthranilate <-> 1-(2-carboxyphenylamino)-1-deoxyribulose 5-phosphate  (cytosol)
   Genes: arf:AR1Y2_1678

9. 1-(2-Carboxyphenylamino)-1-Deoxy-D-Ribulose-5-Phosphate Carboxy-Lyase(Cyclizing), EC 4.1.1.48
   1-(2-carboxyphenylamino)-1-deoxyribulose 5-phosphate + H+ -> H2O + CO2 + Indoleglycerol phosphate  (cytosol)

10. Dahpsyn-Rxn.N, EC 2.5.1.54, 4.1.2.15
   H2O + Phosphoenolpyruvate + D-Erythrose4-phosphate -> Phosphate + DAHP  (cytosol)
   Genes: gvg:HMPREF0421_20347

11. 3-Dehydroquinate-Synthase-Rxn.D, EC 4.2.3.4
   DAHP -> 5-Dehydroquinate + Phosphate  (cytosol)
   Genes: gvg:HMPREF0421_21086

12. 3-DEHYDROQUINATE-DEHYDRATASE-RXN, EC 4.2.1.10
   5-Dehydroquinate <-> 3-Dehydroshikimate + H2O  (cytosol)
   Genes: gvh:HMPREF9231_0451

13. Shikimate 5-Dehydrogenase, EC 1.1.1.25, 1.1.1.282
   NADP + Shikimate <-> NADPH + H+ + 3-Dehydroshikimate  (cytosol)
   Genes: gvh:HMPREF9231_0799 or ptp:RCA23_c30470 or gvg:HMPREF0421_20764

14. L-Arogenate hydro-lyase (decarboxylating), EC 4.2.1.51, 4.2.1.91
   Pretyrosine + H+ -> L-Phenylalanine + H2O + CO2  (cytosol)
   Genes: vow:A9237_17550 or bbay:A4V04_08065 or exm:U719_06275 or vbr:A6E01_16510 or gvg:HMPREF0421_21122